Path2Models BMID000000142159: Glycerolipid metabolism
Organism: Listeria monocytogenes SLCC2479
9 reactions and 13 genes.
The model assigns no subsystems; reactions are grouped by the KEGG pathway of their KEGG reaction, so a group may be only a fragment of its pathway. Arrows are two-way because the pipeline did not curate directions.

1. ATP:(R)-glycerate 3-phosphotransferase, EC 2.7.1.31
   H(+) + 3-phospho-D-glycerate + ADP <-> D-glycerate + ATP  (intracellular)
   Genes: LMOSLCC2479_2814 or LMOSLCC2479_2911

2. UDPglucose:1,2-diacylglycerol 3-D-glucosyltransferase, EC 2.4.1.157
   H(+) + UDP + 3-D-Glucosyl-1,2-diacylglycerol <-> UDP-D-glucose(2-) + 1,2-diacyl-sn-glycerol  (intracellular)
   Genes: LMOSLCC2479_2618

3. ATP:1,2-diacylglycerol 3-phosphotransferase, EC 2.7.1.107
   H(+) + a 1,2-diacylglycerol-3-phosphate + ADP <-> ATP + 1,2-diacyl-sn-glycerol  (intracellular)
   Genes: LMOSLCC2479_1525

4. 1,2-diacyl-sn-glycerol 3-phosphate phosphohydrolase, EC 3.1.3.4, 3.1.3.81
   1,2-diacyl-sn-glycerol + phosphate <-> a 1,2-diacylglycerol-3-phosphate + H2O  (intracellular)
   Genes: LMOSLCC2479_1525

5. acyl-CoA:1-acyl-sn-glycerol-3-phosphate 2-O-acyltransferase, EC 2.3.1.51
   a 1,2-diacylglycerol-3-phosphate + CoA <-> 1-acyl-sn-glycerol 3-phosphate + acyl-CoA  (intracellular)
   Genes: LMOSLCC2479_1711

6. acyl-CoA:sn-glycerol-3-phosphate 1-O-acyltransferase, EC 2.3.1.15
   CoA + 1-acyl-sn-glycerol 3-phosphate <-> acyl-CoA + sn-glycerol 3-phosphate(2-)  (intracellular)
   Genes: LMOSLCC2479_1344 or LMOSLCC2479_1873

7. ATP:glycerol 3-phosphotransferase, EC 2.7.1.30
   H(+) + sn-glycerol 3-phosphate(2-) + ADP <-> ATP + alditol  (intracellular)
   Genes: LMOSLCC2479_1047 or LMOSLCC2479_1599

8. sn-glycerol-3-phosphate phosphohydrolase, EC 3.1.3.21
   H2O + sn-glycerol 3-phosphate(2-) <-> alditol + phosphate  (intracellular)
   Genes: LMOSLCC2479_1047 or LMOSLCC2479_1599

9. ATP:glycerone phosphotransferase, EC 2.7.1.29
   H(+) + ADP + glycerone phosphate <-> ATP + glycerone  (intracellular)
   Genes: LMOSLCC2479_0347 or LMOSLCC2479_0348 or LMOSLCC2479_2772 or LMOSLCC2479_2773